1497953.0 (lanl/friendlyNets): genome-scale metabolic model of Bacteroidales bacterium KA00251
File 1497953.0.xml in the GitHub repository lanl/friendlyNets.

The model has 782 reactions, 789 metabolites and 379 genes. Metabolites by compartment: cytosol 728, extracellular space 61.
The model file names no subsystems; reactions are grouped by the subsystem or pathway that their identifiers have in BiGG, VMH, KEGG or MetaCyc, so a group may be only a fragment of its pathway.

Subsystems (reactions, genes):
- Reactions with no subsystem: 172, 126
- Transport: 68, 25
- Exchange and demand reactions: 64, 0
- Purine metabolism: 52, 31
- Pyrimidine metabolism: 43, 27
- Fatty acid biosynthesis: 25, 7
- Porphyrin and chlorophyll metabolism: 20, 7
- Lipopolysaccharide biosynthesis: 18, 7
- Nicotinate and nicotinamide metabolism: 15, 15
- Glycine, serine and threonine metabolism: 15, 15
- Folate biosynthesis: 13, 10
- Terpenoid backbone biosynthesis: 12, 7
- Phenylalanine, tyrosine and tryptophan biosynthesis: 12, 8
- Lysine biosynthesis: 12, 7
- Pantothenate and CoA biosynthesis: 11, 5
- Ubiquinone and other terpenoid-quinone biosynthesis: 11, 0
- Glycolysis / Gluconeogenesis: 10, 10
- Alanine, aspartate and glutamate metabolism: 10, 10
- Riboflavin metabolism: 10, 6
- One carbon pool by folate: 10, 7
- Fatty Acid Degradation: 8, 1
- Pentose phosphate pathway: 8, 7
- biotin biosynthesis I: 8, 4
- Arginine and proline metabolism: 7, 6
- Peptidoglycan biosynthesis: 6, 5
- Vitamin B6 metabolism: 6, 5
- Thiamine metabolism: 6, 4
- Propanoate metabolism: 6, 4
- Valine, leucine and isoleucine degradation: 6, 4
- Biotin metabolism: 6, 4
- Cysteine and methionine metabolism: 6, 2
- Amino sugar and nucleotide sugar metabolism: 6, 4
- Fructose and mannose metabolism: 5, 4
- Streptomycin biosynthesis: 4, 4
- superpathway of chorismate metabolism: 4, 2
- Histidine metabolism: 4, 4
- Butanoate metabolism: 4, 4
- Citrate cycle (TCA cycle): 3, 8
- Carbon fixation in photosynthetic organisms: 3, 2
- D-Glutamine and D-glutamate metabolism: 3, 3
- ubiquinol-8 biosynthesis (eukaryotic): 3, 0
- superpathway of branched chain amino acid biosynthesis: 3, 0
- L-methionine biosynthesis I: 3, 0
- Taurine and hypotaurine metabolism: 2, 2
- Phenylalanine metabolism: 2, 1
- Methane metabolism: 2, 2
- Glycerophospholipid metabolism: 2, 1
- Lysine degradation: 2, 1
- Tryptophan metabolism: 2, 2
- Glutathione metabolism: 2, 1
- D-Alanine metabolism: 2, 2
- Pyruvate metabolism: 2, 2
- aerobic respiration I (cytochrome c): 2, 4
- beta-Alanine metabolism: 2, 2
- long-chain fatty acid activation: 2, 1
- Glycerolipid metabolism: 2, 1
- thiazole biosynthesis II (aerobic bacteria): 2, 2
- Lipid A-core biosynthesis (E. coli K-12): 2, 0
- UDP-N-acetylmuramoyl-pentapeptide biosynthesis III (meso-diaminopimelate containing): 2, 0
- L-histidine degradation II: 2, 0
- Benzoate degradation: 1, 1
- Glyoxylate and dicarboxylate metabolism: 1, 1
- Pentose and glucuronate interconversions: 1, 1
- L-lysine biosynthesis I: 1, 1
- superoxide radicals degradation: 1, 1
- Galactose metabolism: 1, 2
- rubber biosynthesis: 1, 1
- molybdenum cofactor biosynthesis: 1, 1
- Synthesis and degradation of ketone bodies: 1, 1
- Sulfur metabolism: 1, 2
- Aminobenzoate degradation: 1, 1
- 9-decynoate biosynthesis: 1, 1
- thiamine diphosphate biosynthesis I (E. coli): 1, 1
- biotin biosynthesis II: 1, 1
- thiazole biosynthesis I (facultative anaerobic bacteria): 1, 1
- pyruvate fermentation to acetate and lactate I: 1, 1
- S-methyl-5'-thioadenosine degradation III: 1, 1
- methylerythritol phosphate pathway I: 1, 1
- lipoate biosynthesis and incorporation III (Bacillus): 1, 1
- Nitrogen metabolism: 1, 0
- Valine, leucine and isoleucine biosynthesis: 1, 0
- L-lysine degradation VII: 1, 0
- superpathway of (Kdo)2-lipid A biosynthesis: 1, 0
- superpathway of cytosolic glycolysis (plants), pyruvate dehydrogenase and TCA cycle: 1, 0
- pyridoxal 5'-phosphate biosynthesis II: 1, 0
- mixed acid fermentation: 1, 0
- ATP biosynthesis: 1, 0

Biomass reaction biomass: 0.00280616 Heme + 0.0250106 Peptidoglycan polymer (n subunits) + 0.00280616 Siroheme + 0.0311453 Phosphatidylglycerol dioctadecanoyl + 0.00280616 Mn2+ + 0.00280616 GSH + 0.0250106 core oligosaccharide lipid A + 0.00280616 5-Methyltetrahydrofolate + 0.0311453 Stearoylcardiolipin (B. subtilis) + 0.00280616 Calomide + 0.00280616 Tetrahydrofolate + 0.00280616 Ubiquinone-8 + 0.00280616 Fe2+ + 0.00280616 Menaquinone 8 + 0.00280616 Riboflavin + 0.00280616 NAD + 40.1102 ATP + 0.219088 L-Glutamate + 0.0908319 UTP + 0.00280616 FMN + 0.00280616 Spermidine + 0.00280616 CoA + 0.0311453 phosphatidylethanolamine dioctadecanoyl + 0.00280616 Sulfate + 0.427934 L-Alanine + DNA replication + 0.00280616 Zn2+ + 0.211073 L-Threonine + 0.00280616 10-Formyltetrahydrofolate + 0.00280616 Pyridoxal phosphate + 0.00280616 BIOT + 0.00280616 ACP + 0.246697 L-Arginine + 0.00280616 S-Adenosyl-L-methionine + 0.0157642 TTP + Protein biosynthesis + 0.135407 GTP + 0.375389 L-Leucine + 0.00280616 Co2+ + 0.00280616 Cu2+ + 0.200831 L-Aspartate + 0.184355 L-Proline + 0.0841036 CTP + 0.00280616 2-Demethylmenaquinone 8 + 0.241799 L-Isoleucine + 0.219088 L-Glutamine + 0.00280616 NADP + 0.00280616 Ca2+ + 0.50987 Glycine + 0.154519 L-Phenylalanine + RNA transcription + 0.00280616 Putrescine + 0.0162769 dCTP + 0.200831 L-Asparagine + 0.127801 L-Methionine + 0.00280616 UDP-N-acetylglucosamine + 0.0157642 dATP + 0.00280616 Cl- + 0.352233 L-Valine + 0.0250106 Bactoprenyl diphosphate + 0.120677 L-Tyrosine + 0.0472019 L-Tryptophan + 0.0162769 dGTP + 0.00280616 fe3 + 0.0761465 L-Cysteine + 0.00280616 TPP + 0.0792636 L-Histidine + 35.5403 H2O + 0.00280616 FAD + 0.179456 L-Serine + 0.00280616 K+ + 0.285438 L-Lysine + 0.00280616 Mg => 0.00280616 apo-ACP + Biomass + 0.00280616 Dimethylbenzimidazole + 0.0250106 Peptidoglycan polymer (n-1 subunits) + 40 ADP + 40 H+ + 0.4846 PPi + 39.9972 Phosphate + 0.00280616 Cobinamide